One subsystem of M_Bacteroides_ovatus_ATCC_8483 (IdunBurgos/SteadierCom-Case-Studies), a genome-scale metabolic model of Bacteroides ovatus ATCC 8483: 4 reactions and 10 genes.
The model file names no subsystems; reactions are grouped by the subsystem or pathway that their identifiers have in BiGG, VMH, KEGG or MetaCyc, so a group may be only a fragment of its pathway.

- Acetyl-CoA + ATP + Bicarbonate => ADP + H+ + Malonyl-CoA + phosphate in the cytoplasm. Acetyl Coenzyme A Carboxylase (EC 6.4.1.2), encoded by 411476.11.peg.1070 or 411476.11.peg.1323 or 411476.11.peg.2262. Rhea 11311; KEGG R00742; MetaNetX MNXR95219.
- acyl carrier protein + Malonyl-CoA <=> CoA + Malonyl-[acyl-carrier protein] in the cytoplasm. Malonyl Coenzyme A-Acp Transacylase (EC 2.3.1.85), encoded by 411476.11.peg.262. MetaNetX MNXR35619.
- Acetyl-ACP + H+ + Malonyl-[acyl-carrier protein] => acyl carrier protein + Acetoacetyl-ACP + CO2 in the cytoplasm. beta-ketoacyl-ACP synthase (EC 2.3.1.41), encoded by (411476.11.peg.1327 and 411476.11.peg.1438 and 411476.11.peg.1440 and 411476.11.peg.1446 and 411476.11.peg.3461) or (411476.11.peg.1327 and 411476.11.peg.2160) or (411476.11.peg.1440 and 411476.11.peg.3461) or (411476.11.peg.2160 and 411476.11.peg.3461). MetaNetX MNXR83172.
- acyl carrier protein + Acetyl-CoA <=> Acetyl-ACP + CoA in the cytoplasm. Acetyl Coenzyme A Acp Transacylase (EC 2.3.1.38), encoded by (411476.11.peg.1327 and 411476.11.peg.1438 and 411476.11.peg.1440 and 411476.11.peg.3461) or (411476.11.peg.1327 and 411476.11.peg.2160) or (411476.11.peg.1440 and 411476.11.peg.3461) or (411476.11.peg.2160 and 411476.11.peg.3461). MetaNetX MNXR35617.

Subsystem: Membrane Lipid Metabolism